filtered-Reactions.tbl (DriesClose/Validation-PaRMMoSaHN): 4-deoxy-L-threo-hex-4-enopyranuronate degradation
Organism: an organism or community that the file does not name
3 reactions and 2 genes.

reaction | equation | compartment | EC | gene rule | PMID
ATP:2-dehydro-3-deoxy-D-gluconate 6-phosphotransferase | ATP + 2-keto-3-deoxygluconate → H+ + ADP + 2-Keto-3-deoxy-6-phosphogluconate | cytosol | 2.7.1.178, 2.7.1.45 | BCPNCO_02205 | -
2-Dehydro-3-deoxy-D-gluconate:NAD+ 5-oxidoreductase | NAD + 2-keto-3-deoxygluconate ⇌ H+ + NADH + 2,5-Diketo-3-deoxy-D-gluconate | cytosol | 1.1.1.127 | BCPNCO_13265 | -
ATP:2-dehydro-3-deoxy-D-gluconate 6-phosphotransferase | ATP + 2-keto-3-deoxygluconate → H+ + ADP + 2-Dehydro-3-deoxy-D-galactonate 6-phosphate | cytosol | 2.7.1.178, 2.7.1.45 | BCPNCO_02205 | -